PRPP Biosynthesis (SMP0427218)

Organism: Neisseria meningitidis FAM18
Category: Metabolite Pathway / Metabolic
Propagated by homology from SMP0000926

Summary
The biosynthesis of phosphoribosyl pyrophosphate begins as a product of the pentose phosphate and D-ribose 5-phosphate interaction. When catalyzed with a phosphopentomutase, the product is a ribose 1-phosphate. Ribose 1-phosphate can interact spontaneously with ATP resulting in a release of hydrogen ion, ADP and a ribose 1,5-biphosphate. Ribose 1,5-biphosphate is then phosphorylated through a ribose 1,5-bisphosphokinase resulting in the release of ADP and phosphoribosyl pyrophosphate. Phosphoribosyl pyrophosphate will then participate in the purine nucleotides de novo biosynthesis pathway. Alternatively pentose phosphate and D-ribose 5-phosphate's interaction can be phosphorylated through an ATP driven ribose-phosphate diphosphokinase resulting in a release of a hydrogen ion, an AMP and a phosphoribosyl pyrophosphate which will again participate in the purine nucleotides de novo biosynthesis pathway.